# Other types of O-glycan biosynthesis - Propionibacterium freudenreichii subsp. freudenreichii DSM 20271
KEGG pathway pfre00514
Organism: Propionibacterium freudenreichii subsp. freudenreichii DSM 20271 (Prokaryotes > Bacteria > Actinomycetota > Propionibacterium)
The steps and any description are KEGG's general ones. This genome's genes are matched to them by orthology.
Class: Metabolism > Glycan biosynthesis and metabolism

[Reactions]
- Dolichyl phosphate D-mannose + [Protein]-L-serine <=> Dolichyl phosphate + G13027 (R07620, EC 2.4.1.109). Catalysed by dolichyl-phosphate-mannose-protein mannosyltransferase: RM25_1665.
